SRR9220338.asm1 (Gibbons-Lab/2021_microbiome_course_data): Secondary transporters
Organism: an organism or community that the file does not name
7 reactions and 10 genes.
The model file names no subsystems; reactions are grouped by the subsystem or pathway that their identifiers have in BiGG, VMH, KEGG or MetaCyc, so a group may be only a fragment of its pathway.

1. CAt6
   Calcium [cytosol] + Sodium [extracellular space] <-> Calcium [extracellular space] + Sodium [cytosol]
   Genes: k141_93_27

2. 2-dehydro-3-deoxy-D-gluconate transport via proton symport, reversible
   2-Dehydro-3-deoxy-D-gluconate [extracellular space] + H+ [extracellular space] -> 2-Dehydro-3-deoxy-D-gluconate [cytosol] + H+ [cytosol]
   Genes: k141_20_63

3. NAt6
   H+ [extracellular space] + Sodium [extracellular space] -> H+ [cytosol] + Sodium [cytosol]
   Genes: k141_110_9 or k141_30_25

4. D sorbitol transport in via proton symport
   H+ [extracellular space] + D-Sorbitol [extracellular space] -> H+ [cytosol] + D-Sorbitol [cytosol]
   Genes: k141_130_2

5. XANt3
   Uracil [extracellular space] + Xanthine [extracellular space] -> Uracil [cytosol] + Xanthine [cytosol]
   Genes: k141_201_33

6. Major Facilitator(MFS) TCDB:2.A.18.6.3
   L-Aspartate [extracellular space] + Sodium [extracellular space] -> L-Aspartate [cytosol] + Sodium [cytosol]
   Genes: k141_123_37 or k141_156_12 or k141_48_127

7. Major Facilitator(MFS) TCDB:2.A.1.14.6
   Sodium [extracellular space] + Phosphate [extracellular space] -> Sodium [cytosol] + Phosphate [cytosol]
   Genes: k141_77_9

Genes: k141_93_27, k141_20_63, k141_110_9, k141_30_25, k141_130_2, k141_201_33, k141_123_37, k141_156_12, k141_48_127, k141_77_9